iCW773_uniprot (tibbdc/ecCGL1): Alternate Carbon Metabolism
Organism: Corynebacterium glutamicum ATCC 13032
51 reactions and 59 genes.
The model file names no subsystems; reactions are grouped by the subsystem or pathway that their identifiers have in BiGG, VMH, KEGG or MetaCyc, so a group may be only a fragment of its pathway.

1. N-Acetylneuraminate lyase, EC 4.1.3.3
   N-Acetylneuraminate => N-Acetyl-D-mannosamine + Pyruvate  (cytosol)
   Genes: cg2931

2. methylisocitrate lyase, EC 4.1.3.30
   methylisocitrate <=> Pyruvate + Succinate  (cytosol)
   Genes: Cgl0695 or Cgl0658

3. adenosine hydrolase, EC 3.2.2.8
   Adenosine + H2O => Adenine + D-Ribose  (cytosol)
   Genes: cg0134 or cg0870 or cg1048

4. ribokinase, EC 2.7.1.15
   ATP + D-Ribose => ADP + H+ + alpha-D-Ribose 5-phosphate  (cytosol)
   Genes: Cgl1366 or Cgl2325

5. alcohol dehydrogenase (glycerol), EC 1.1.1.1
   D-Glyceraldehyde + H+ + NADH <=> Glycerol + NAD+  (cytosol)
   Genes: cg0400 or cg1423 or cg2714

6. glycerol kinase, EC 2.7.1.30
   ATP + Glycerol => ADP + Glycerol 3-phosphate + H+  (cytosol)
   Genes: glpK

7. glycerol-3-phosphate dehydrogenase (NADP), EC 1.1.1.94
   Glycerol 3-phosphate + NADP+ <=> Dihydroxyacetone phosphate + H+ + NADPH  (cytosol)
   Genes: CGL_RS06570

8. glycerol-3-phosphatase, EC 3.1.3.2, 3.1.3.21
   Glycerol 3-phosphate + H2O => Glycerol + Phosphate  (cytosol)
   Genes: cg1700

9. Amylomaltase (maltotriose), EC 2.4.1.25
   Maltose + Maltotriose => D-Glucose + Maltotetraose  (cytosol)
   Genes: cg2523

10. D-glucose O-acetyltransferase, EC 2.3.1.79
   Acetyl-CoA + D-Glucose <=> acglc-D + CoA  (cytosol)
   Genes: cg0180

11. Amylomaltase (maltotetraose), EC 2.4.1.25
   Maltose + Maltotetraose => D-Glucose + Maltopentaose  (cytosol)
   Genes: cg2523

12. Amylomaltase (maltopentaose), EC 2.4.1.25
   Maltose + Maltopentaose => D-Glucose + Maltohexaose  (cytosol)
   Genes: cg2523

13. Amylomaltase (maltohexaose), EC 2.4.1.25
   Maltose + Maltohexaose => D-Glucose + Maltoheptaose  (cytosol)
   Genes: cg2523

14. N-acetylmannosamine 6-phosphate epimerase, EC 5.1.3.9
   N-Acetyl-D-mannosamine 6-phosphate <=> N-Acetyl-D-glucosamine 6-phosphate  (cytosol)
   Genes: CGL_RS13215

15. N-acetylglucosamine-6-phosphate deacetylase, EC 3.5.1.25
   N-Acetyl-D-glucosamine 6-phosphate + H2O => Acetate + D-Glucosamine 6-phosphate  (cytosol)
   Genes: cg2929

16. glucosamine-6-phosphate deaminase, EC 3.5.99.6
   D-Glucosamine 6-phosphate + H2O => D-Fructose 6-phosphate + Ammonium  (cytosol)
   Genes: nagB

17. mannose-6-phosphate isomerase, EC 5.3.1.8
   D-Mannose 6-phosphate <=> D-Fructose 6-phosphate  (cytosol)
   Genes: cg0856

18. mannitol-1-phosphate 5-dehydrogenase, EC 1.1.1.17
   D-Fructose 6-phosphate + H+ + NADH => D-Mannitol 1-phosphate + NAD+  (cytosol)
   Genes: cg0143

19. L-arabinose isomerase, EC 5.3.1.4
   L-Arabinose <=> rbl-L  (cytosol)
   Genes: cg1160 or cg3334

20. 2,3-dehydroadipyl-CoA hydratase, EC 4.2.1.17
   2,3-dehydroadipyl-CoA + H2O <=> (3S)-3-Hydroxyadipyl-CoA  (cytosol)
   Genes: cg1049

21. Dihydroxyacetone phosphotransferase, EC 2.7.1.121
   Dihydroxyacetone + Phosphoenolpyruvate => Dihydroxyacetone phosphate + Pyruvate  (cytosol)
   Genes: cg1724

22. dihydropteridine reductase (NADH), EC 1.5.1.34
   6,7-Dihydropteridine + 3 H+ + NADH => NAD+ + 5,6,7,8-tetrahydropteridine  (cytosol)
   Genes: cg3141 Closed in the default model.

23. deoxyribose-phosphate aldolase, EC 4.1.2.4
   2-Deoxy-D-ribose 5-phosphate => Acetaldehyde + Glyceraldehyde 3-phosphate  (cytosol)
   Genes: deoC

24. aldehyde dehydrogenase (acetaldehyde, NAD), EC 1.2.1.3
   Acetaldehyde + H2O + NAD+ => Acetate + 2 H+ + NADH  (cytosol)
   Genes: cg2953

25. beta-fructofuranosidase, EC 3.2.1.26
   H2O + Sucrose 6-phosphate => D-Fructose + D-Glucose 6-phosphate  (cytosol)
   Genes: cg2927 or cg1267

26. hexokinase (D-fructose:ATP), EC 2.7.1.4
   ATP + D-Fructose => ADP + D-Fructose 6-phosphate + H+  (cytosol)

27. xylose isomerase, EC 5.3.1.5
   D-Fructose => D-Glucose  (cytosol)
   Genes: cg0212

28. phosphoglucomutase, EC 5.4.2.2
   D-Glucose 1-phosphate <=> D-Glucose 6-phosphate  (cytosol)
   Genes: cg2800

29. alpha,alpha-trehalose-phosphate synthase (UDP-forming), EC 2.4.1.15
   D-Glucose 6-phosphate + UDPglucose => H+ + alpha,alpha'-Trehalose 6-phosphate + UDP  (cytosol)
   Genes: cg2907

30. trehalose-phosphatase, EC 3.1.3.12
   H2O + alpha,alpha'-Trehalose 6-phosphate => Phosphate + Trehalose  (cytosol)
   Genes: cg2909

31. fructose-1-phosphate kinase, EC 2.7.1.56
   ATP + D-Fructose 1-phosphate => ADP + D-Fructose 1,6-bisphosphate + H+  (cytosol)
   Genes: cg2119

32. glucarate dehydratase, EC 4.2.1.40
   D-Glucarate => 5-Dehydro-4-deoxy-D-glucarate + H2O  (cytosol)
   Genes: cg0502

33. (S,S)-2,3-butanediol dehydrogenase, EC 1.1.1.6
   Dihydroxyacetone + H+ + NADH => Glycerol + NAD+  (cytosol)
   Genes: cg2958

34. gluconokinase, EC 2.7.1.12
   ATP + D-Gluconate => 6-Phospho-D-gluconate + ADP + H+  (cytosol)
   Genes: cg2732 or cg3336

35. glucuronate isomerase (D-glucuronate), EC 5.3.1.12
   D-Glucuronate <=> D-Fructuronate  (cytosol)
   Genes: uxaC

36. hydroxypyruvate isomerase, EC 5.3.1.22
   Hydroxypyruvate <=> 2-Hydroxy-3-oxopropanoate  (cytosol)
   Genes: Cgl2109 or Cgl2471

37. Acetyl-CoA:hexanoate-CoA transferase, EC 2.8.3.8
   Acetyl-CoA + Hexanoate (n-C6:0) => Acetate + Hexanoyl-CoA (n-C6:0CoA)  (cytosol)
   Genes: cg2840 and cg2592

38. maltose O-acetyltransferase, EC 2.3.1.79
   Acetyl-CoA + Maltose <=> Acetyl-maltose + CoA  (cytosol)
   Genes: cg0180

39. Methylmalonyl-CoA mutase, EC 5.4.99.2
   Succinyl-CoA => (R)-Methylmalonyl-CoA  (cytosol)
   Genes: cg1725 and cg1726

40. Phosphofructokinase, EC 2.7.1.11
   ATP + D-Tagatose 6-phosphate => ADP + H+ + D-Tagatose 1,6-biphosphate  (cytosol)
   Genes: cg1409

41. Phosphoglycolate phosphatase, EC 3.1.3.18
   2-Phosphoglycolate + H2O => Glycolate + Phosphate  (cytosol)
   Genes: cg2458 or cg1653

42. phosphomannomutase, EC 5.4.2.8
   D-Mannose 1-phosphate <=> D-Mannose 6-phosphate  (cytosol)
   Genes: cg0788 or cg0854

43. UDP-N-acetyl-D-glucosamine pyrophosphohydrolase, EC 3.6.1.45
   H2O + UDP-N-acetyl-D-glucosamine => N-Acetyl-D-glucosamine 1-phosphate + 2 H+ + UMP  (cytosol)

44. UDPglucose 4-epimerase, EC 5.1.3.2
   UDPglucose <=> UDPgalactose  (cytosol)
   Genes: galE

45. UDPgalactose pyrophosphohydrolase, EC 3.6.1.45
   H2O + UDPgalactose => alpha-D-Galactose 1-phosphate + 2 H+ + UMP  (cytosol)

46. UDPglucose pyrophosphohydrolase, EC 3.6.1.45
   H2O + UDPglucose => D-Glucose 1-phosphate + 2 H+ + UMP  (cytosol)
   Genes: cg0334 or cg3232

47. UDP-D-glucuronate pyrophosphohydrolase, EC 3.6.1.45
   H2O + UDP-D-glucuronate => D-Glucuronate 1-phosphate + 2 H+ + UMP  (cytosol)

48. xylose isomerase, EC 5.3.1.5
   D-Xylose <=> D-Xylulose  (cytosol)
   Genes: cg0212

49. xylulokinase, EC 2.7.1.17
   ATP + D-Xylulose => ADP + H+ + D-Xylulose 5-phosphate  (cytosol)
   Genes: cg0147

50. galactokinase, EC 2.7.1.6
   ATP + D-Galactose => ADP + alpha-D-Galactose 1-phosphate + H+  (cytosol)
   Genes: cg2452

51. 2-methylcitrate dehydratase, EC 4.2.1.79
   2-Methylcitrate <=> cis-2-Methylaconitate + H2O  (cytosol)
   Genes: cg0759 or prpD or cg2796

Genes: cg2931, cg0134, cg0870, cg1048, cg2929, cg0400, cg1423, cg2714, cg2953, cg2523, CGL_RS13215, cg1160, cg3334, cg1049, cg1724, cg3141, deoC, cg2927, cg1267, cg2119, CGL_RS06570, cg1700, nagB, cg0180, cg0502, cg2958, glpK, cg2732, cg3336, uxaC, Cgl2109, Cgl2471, cg2840, cg2592, cg0856, Cgl0695, Cgl0658, cg1725, cg1726, cg1409, cg2458, cg1653, cg2800, cg0788, cg0854, Cgl1366, Cgl2325, cg2909, cg2907, galE, cg0334, cg3232, cg0212, cg0147, cg2452, cg0143, cg0759, prpD, cg2796